Pentose and glucuronate interconversions in Helicobacter pylori Hp M4
Subsystem of AGORA2 Helicobacter pylori Hp M4, a genome-scale metabolic model of Helicobacter pylori Hp M4, version 2.01. It holds 6 reactions and 7 genes.
Reactions are grouped by the subsystem they have in other AGORA2 strains.

1. L-arabinose isomerase, EC 5.3.1.4
   L-arabinose ⇌ L-Ribulose  (cytoplasm)
   Genes: DV52_RS01135
   MetaNetX MNXR5440

2. 2-dehydro-3-deoxygluconokinase, EC 2.7.1.178, 2.7.1.45
   2-Dehydro-3-deoxy-D-gluconate + ATP → 2-Dehydro-3-deoxy-D-gluconate 6-phosphate + ADP + H+  (cytoplasm)
   Genes: DV52_RS05420

3. D ribose aldose ketose isomerase
   D-ribose ⇌ D-ribulose  (cytoplasm)
   Genes: DV52_RS07380
   MetaNetX MNXR71594

4. D-Galactono-1,4-lactone hydroxyacylhydrolase
   gamma-D-Galactonolactone + H2O ⇌ D-Galactonate + H+  (cytoplasm)
   Genes: WP_000174026.1

5. L-ribulose-5-phosphate 3-epimerase
   L-Ribulose 5-phosphate ⇌ L-Xylulose 5-phosphate  (cytoplasm)
   Genes: 992120.3.129_38.peg
   MetaNetX MNXR5347

6. xylose isomerase, EC 5.3.1.5
   aldehydo-D-xylose ⇌ D-xylulose  (cytoplasm)
   Genes: WP_000957660.1 or DV52_RS06785
   MetaNetX MNXR93714